378_genome (pavan-kumar-s/community_modelling): putrescine degradation IV
Organism: an organism or community that the file does not name
5 reactions and 3 genes.

1. 3-aminopropanal:NAD+ oxidoreductase (rxn00653_c0), EC 1.2.1.19, 1.5.1.35
   2 H+ + NADH + beta-Alanine <=> H2O + NAD + 3-Aminopropanal  (cytosol)
   Genes: NODE_1_2214912_2216345

2. putrescine:2-oxoglutarate aminotransferase (rxn00856_c0), EC 2.6.1.82
   2-Oxoglutarate + Putrescine => L-Glutamate + 4-Aminobutanal  (cytosol)
   Genes: NODE_1_1788686_1789792 or NODE_2_334727_333549

3. 4-aminobutanal:NAD+ 1-oxidoreductase (rxn01851_c0), EC 1.2.1.19, 1.5.1.35
   H2O + NAD + 4-Aminobutanal => 2 H+ + NADH + GABA  (cytosol)
   Genes: NODE_1_2214912_2216345

4. rxn05118 (rxn05118_c0), EC 2.6.1.82
   4-Aminobutanal <=> H2O + 1-Pyrroline  (cytosol)
   Genes: NODE_1_1788686_1789792 or NODE_2_334727_333549

5. 1-pyrroline dehydrogenase (rxn13788_c0), EC 1.2.1.19, 1.5.1.35
   2 H2O + NAD + 1-Pyrroline => 2 H+ + NADH + GABA  (cytosol)
   Genes: NODE_1_2214912_2216345

Genes: NODE_1_2214912_2216345, NODE_1_1788686_1789792, NODE_2_334727_333549